Path2Models BMID000000141660: One carbon pool by folate
Organism: Staphylococcus aureus (strain COL)
21 reactions and 12 genes.
The model assigns no subsystems; reactions are grouped by the KEGG pathway of their KEGG reaction, so a group may be only a fragment of its pathway. Arrows are two-way because the pipeline did not curate directions.

- (6R)-5,10-methylenetetrahydrofolate + dUMP <=> dTMP + dihydrofolate(2-) in the intracellular. 5,10-Methylenetetrahydrofolate:dUMP C-methyltransferase (EC 2.1.1.45), encoded by SACOL1462. KEGG R02101.
- H(+) + NADH(2-) + dihydrofolate(2-) <=> (6S)-5,6,7,8-tetrahydrofolate + NAD(+) in the intracellular. 5,6,7,8-tetrahydrofolate:NAD+ oxidoreductase (EC 1.5.1.3), encoded by SACOL1461. KEGG R00936.
- H(+) + NADH(2-) + folate <=> dihydrofolate(2-) + NAD(+) in the intracellular. dihydrofolate:NAD+ oxidoreductase (EC 1.5.1.3), encoded by SACOL1461. KEGG R02235.
- H(+) + dihydrofolate(2-) + NADPH <=> NADP(+) + (6S)-5,6,7,8-tetrahydrofolate in the intracellular. 5,6,7,8-tetrahydrofolate:NADP+ oxidoreductase (EC 1.5.1.3), encoded by SACOL1461. KEGG R00939.
- H(+) + NADPH + folate <=> dihydrofolate(2-) + NADP(+) in the intracellular. dihydrofolate:NADP+ oxidoreductase (EC 1.5.1.3), encoded by SACOL1461. KEGG R02236.
- (6R)-5,10-methylenetetrahydrofolate + NADP(+) <=> (6R)-5,10-methenyltetrahydrofolate + NADPH in the intracellular. 5,10-methylenetetrahydrofolate:NADP+ oxidoreductase (EC 1.5.1.5), encoded by SACOL1072. KEGG R01220.
- H2O + N(1)-(5-phospho-D-ribosyl)glycinamide(1-) + (6R)-5,10-methenyltetrahydrofolate <=> 2 H(+) + N(2)-formyl-N(1)-(5-phospho-D-ribosyl)glycinamide(2-) + (6S)-5,6,7,8-tetrahydrofolate in the intracellular. R04326 (EC 2.1.2.2), encoded by SACOL1081. KEGG R04326.
- H(+) + N(2)-formyl-N(1)-(5-phospho-D-ribosyl)glycinamide(2-) + (6S)-5,6,7,8-tetrahydrofolate <=> 10-formyltetrahydrofolate(2-) + N(1)-(5-phospho-D-ribosyl)glycinamide(1-) in the intracellular. 10-Formyltetrahydrofolate:5'-phosphoribosylglycinamide formyltransferase (EC 2.1.2.2), encoded by SACOL1081 or SACOL1082 or SACOL1782. KEGG R04325.
- 10-formyltetrahydrofolate(2-) + 5-amino-1-(5-phospho-D-ribosyl)imidazole-4-carboxamide(2-) <=> 5-formamido-1-(5-phospho-D-ribosyl)imidazole-4-carboxamide(2-) + (6S)-5,6,7,8-tetrahydrofolate in the intracellular. 10-Formyltetrahydrofolate:5'-phosphoribosyl-5-amino-4-imidazolecarboxamide formyltransferase (EC 2.1.2.3), encoded by SACOL1082 or SACOL1081 or SACOL1782. KEGG R04560.
- (6R)-5,10-methylenetetrahydrofolate + H2O + glycine <=> L-serine + (6S)-5,6,7,8-tetrahydrofolate in the intracellular. 5,10-Methylenetetrahydrofolate:glycine hydroxymethyltransferase (EC 2.1.2.1), encoded by SACOL2105 or SACOL1595. KEGG R00945.
- NH4(+) + dihydrolipoylprotein + (6R)-5,10-methylenetetrahydrofolate <=> (6S)-5,6,7,8-tetrahydrofolate + S(8)-aminomethyldihydrolipoylprotein in the intracellular. S-aminomethyldihydrolipoylprotein:(6S)-tetrahydrofolate aminomethyltransferase (ammonia-forming) (EC 2.1.2.10), encoded by SACOL1595 or SACOL2105. KEGG R04125.
- (6S)-5,6,7,8-tetrahydrofolate + N-formylmethionyl-tRNA(fMet) <=> 10-formyltetrahydrofolate(2-) + Met-tRNA(Met) in the intracellular. 10-Formyltetrahydrofolate:L-methionyl-tRNA N-formyltransferase (EC 2.1.2.9), encoded by SACOL1228. KEGG R03940.
- H2O + (6R)-5,10-methenyltetrahydrofolate <=> H(+) + 10-formyltetrahydrofolate(2-) in the intracellular. 5,10-Methenyltetrahydrofolate 5-hydrolase (decyclizing) (EC 3.5.4.9, 6.3.4.3), encoded by SACOL1072. KEGG R01655.
- ATP + formate + (6S)-5,6,7,8-tetrahydrofolate <=> 10-formyltetrahydrofolate(2-) + ADP + phosphate in the intracellular. Formate:tetrahydrofolate ligase (ADP-forming) (EC 3.5.4.9, 6.3.4.3), encoded by SACOL1782 or SACOL1081 or SACOL1082. KEGG R00943.
- 2 H(+) + 2 NADH(2-) + folate <=> (6S)-5,6,7,8-tetrahydrofolate + 2 NAD(+) in the intracellular. 5,6,7,8-tetrahydrofolate:NAD+ oxidoreductase (EC 1.5.1.3), encoded by SACOL1461. KEGG R00937.
- (6R)-5,10-methylenetetrahydrofolate + NAD(+) <=> NADH(2-) + (6R)-5,10-methenyltetrahydrofolate in the intracellular. 5,10-methylenetetrahydrofolate:NAD+ oxidoreductase (EC 1.5.1.15, 1.5.1.5), encoded by SACOL1072. KEGG R01218.
- H2O + (6R)-5,10-methenyltetrahydrofolate <=> H(+) + 5-Formyltetrahydrofolate in the intracellular. S-Aminomethyldihydrolipoylprotein:(6S)-tetrahydrofolate aminomethyltransferase (ammonia-forming) (EC 2.1.2.10), encoded by SACOL1595. KEGG R02300.
- 2 H(+) + 2 NADPH + folate <=> 2 NADP(+) + (6S)-5,6,7,8-tetrahydrofolate in the intracellular. 5,6,7,8-tetrahydrofolate:NADP+ oxidoreductase (EC 1.5.1.3), encoded by SACOL1461. KEGG R00940.
- L-glutamate + 5-formimidoyltetrahydrofolate(2-) <=> N-formimidoyl-L-glutamate(1-) + (6S)-5,6,7,8-tetrahydrofolate in the intracellular. 5-Formiminotetrahydrofolate:L-glutamate N-formiminotransferase (EC 2.1.2.5, 4.3.1.4), encoded by SACOL2327. KEGG R02287.
- L-methionine zwitterion + (6S)-5,6,7,8-tetrahydrofolate <=> homocysteine zwitterion + 5-methyltetrahydrofolate(2-) in the intracellular. 5-Methyltetrahydrofolate:L-homocysteine S-methyltransferase (EC 2.1.1.13, 2.1.1.14), encoded by SACOL0428 or SACOL0429. KEGG R00946.
- D-alanine zwitterion + (6R)-5,10-methylenetetrahydrofolate + H2O <=> 2-methylserine zwitterion + (6S)-5,6,7,8-tetrahydrofolate in the intracellular. 5,10-Methylenetetrahydrofolate:D-alanine 2-hydroxymethyltransferase (EC 2.1.2.7), encoded by SACOL1595 or SACOL2105. KEGG R01225.

Genes: SACOL1081, SACOL1082, SACOL1782, SACOL1462, SACOL2105, SACOL1595, SACOL1461, SACOL1072, SACOL1228, SACOL2327, SACOL0428, SACOL0429